Path2Models BMID000000140702: Peptidoglycan biosynthesis
Organism: Lactobacillus crispatus (strain ST1)
14 reactions and 20 genes.
The model assigns no subsystems; reactions are grouped by the KEGG pathway of their KEGG reaction, so a group may be only a fragment of its pathway. Arrows are two-way because the pipeline did not curate directions.

1. UDP-N-acetylmuramoyl-L-alanyl-D-glutamyl-meso-2,6-diaminoheptanedioate:D-alanyl-D-alanine ligase(ADP-forming), EC 6.3.2.10, 6.3.2.15
   H(+) + UDP-N-acetylmuramoyl-L-alanyl-D-glutamyl-6-carboxy-L-lysyl-D-alanyl-D-alanine + ADP + phosphate <-> UDP-N-acetylmuramoyl-L-alanyl-D-gamma-glutamyl-meso-2,6-diaminoheptanedioate(4-) + ATP + D-alanyl-D-alanine  (intracellular)
   Genes: LCRIS_00269 or MetaCyc_GIX1_279_MONOMER

2. D-alanine:D-alanine ligase (ADP-forming), EC 6.3.2.4
   H(+) + D-alanyl-D-alanine + ADP + phosphate <-> 2 D-alanine zwitterion + ATP  (intracellular)
   Genes: LCRIS_00128 or MetaCyc_GIX1_136_MONOMER

3. UDP-N-acetylmuramoyl-L-alanyl-D-glutamyl-L-lysine:alanyl-D-alanine ligase (ADP-forming), EC 6.3.2.10
   H(+) + ADP + UDP-N-acetyl-alpha-D-muramoyl-L-alanyl-gamma-D-glutamyl-L-lysyl-D-alanyl-D-alanine + phosphate <-> ATP + D-alanyl-D-alanine + UDP-N-acetylmuramoyl-L-alanyl-D-gamma-glutamyl-L-lysine(3-)  (intracellular)
   Genes: LCRIS_00269

4. UDP-N-acetylmuramoyl-L-alanyl-D-glutamate:L-lysine gamma-ligase (ADP-forming), EC 6.3.2.7
   H(+) + ADP + UDP-N-acetylmuramoyl-L-alanyl-D-gamma-glutamyl-L-lysine(3-) + phosphate <-> ATP + L-lysinium(1+) + UDP-N-acetylmuramoyl-L-alanyl-D-glutamate(4-)  (intracellular)
   Genes: MetaCyc_GIX1_1909_MONOMER

5. UDP-N-acetylmuramoyl-L-alanyl-D-glutamate:(L)-meso-2,6-diaminoheptanedioate gamma-ligase (ADP-forming), EC 6.3.2.13
   H(+) + UDP-N-acetylmuramoyl-L-alanyl-D-gamma-glutamyl-meso-2,6-diaminoheptanedioate(4-) + ADP + phosphate <-> ATP + meso-2,6-diaminopimelic acid dizwitterion + UDP-N-acetylmuramoyl-L-alanyl-D-glutamate(4-)  (intracellular)
   Genes: LCRIS_00759 or LCRIS_01837 or MetaCyc_GIX1_822_MONOMER

6. UDP-N-acetylmuramoyl-L-alanine:D-glutamate ligase(ADP-forming), EC 6.3.2.9
   H(+) + ADP + phosphate + UDP-N-acetylmuramoyl-L-alanyl-D-glutamate(4-) <-> UDP-N-acetylmuramoyl-L-alaninate(3-) + ATP + D-glutamate  (intracellular)
   Genes: LCRIS_00826 or MetaCyc_GIX1_889_MONOMER

7. UDP-N-acetylmuramate:L-alanine ligase (ADP-forming), EC 6.3.2.8
   H(+) + UDP-N-acetylmuramoyl-L-alaninate(3-) + ADP + phosphate <-> ATP + L-alanine zwitterion + UDP-N-acetyl-alpha-D-muramate  (intracellular)
   Genes: LCRIS_01540 or MetaCyc_GIX1_1605_MONOMER

8. UDP-N-acetylmuramate:NADP+ oxidoreductase, EC 1.1.1.158
   H(+) + NADH(2-) + UDP-N-acetyl-3-O-(1-carboxylatovinyl)-alpha-D-glucosamine <-> UDP-N-acetyl-alpha-D-muramate + NAD(+)  (intracellular)
   Genes: LCRIS_00716

9. UDP-N-acetylmuramate:NADP+ oxidoreductase, EC 1.1.1.158
   H(+) + UDP-N-acetyl-3-O-(1-carboxylatovinyl)-alpha-D-glucosamine + NADPH <-> NADP(+) + UDP-N-acetyl-alpha-D-muramate  (intracellular)
   Genes: LCRIS_00716 or MetaCyc_GIX1_777_MONOMER

10. UDP-N-acetyl-D-glucosamine:N-acetyl-alpha-D-muramyl(oyl-L-Ala-gamma-D-Glu-L-Lys-D-Ala-D-Ala)-diphosphoundecaprenol 4-beta-N-acetylglucosaminlytransferase, EC 2.4.1.227
   H(+) + undecaprenyldiphosphonato-N-acetyl-(N-acetylglucosaminyl)muramoyl-L-alanyl-gamma-D-glutamyl-L-lysyl-D-alanyl-D-alanine + UDP <-> undecaprenyldiphosphonato-N-acetylmuramoyl-L-alanyl-D-gamma-glutamyl-L-lysyl-D-alanyl-D-alanine + UDP-N-acetyl-alpha-D-glucosamine(2-)  (intracellular)
   Genes: LCRIS_00827 or MetaCyc_GIX1_890_MONOMER

11. UDPMurAc(oyl-L-Ala-D-gamma-Glu-L-Lys-D-Ala-D-Ala):undecaprenyl-phosphate phospho-N-acetylmuramoyl-pentapeptide-transferase, EC 2.7.8.13
   undecaprenyldiphosphonato-N-acetylmuramoyl-L-alanyl-D-gamma-glutamyl-L-lysyl-D-alanyl-D-alanine + UMP(2-) <-> UDP-N-acetyl-alpha-D-muramoyl-L-alanyl-gamma-D-glutamyl-L-lysyl-D-alanyl-D-alanine + ditrans,octacis-undecaprenyl phosphate  (intracellular)
   Genes: LCRIS_00825

12. UDP-N-acetylmuramoyl-L-alanyl-gamma-D-glutamyl-meso-2,6-diaminopimeloyl-D-alanyl-D-alanine:undecaprenyl-phosphate phospho-N-acetylmuramoyl-pentapeptide-transferase, EC 2.7.8.13
   UDP-N-acetylmuramoyl-L-alanyl-D-glutamyl-6-carboxy-L-lysyl-D-alanyl-D-alanine + ditrans,octacis-undecaprenyl phosphate <-> N-acetylmuramoyl-L-alanyl-D-glutamyl-meso-2,6-diaminopimelyl-D-alanyl-D-alanine-diphosphoundecaprenol + UMP(2-)  (intracellular)
   Genes: LCRIS_00825 or MetaCyc_GIX1_888_MONOMER

13. UDP-N-acetyl-D-glucosamine:undecaprenyl-diphospho-N-acetylmuramoyl-L-alanyl-gamma-D-glutamyl-meso-2,6-diaminopimeloyl-D-alanyl-D-alanine 4-beta-N-acetylglucosaminlytransferase, EC 2.4.1.227
   H(+) + N-acetylmuramoyl-L-alanyl-D-glutamyl-meso-2,6-diaminopimelyl-D-alanyl-D-alanine-diphosphoundecaprenyl-N-acetylglucosamine + UDP <-> N-acetylmuramoyl-L-alanyl-D-glutamyl-meso-2,6-diaminopimelyl-D-alanyl-D-alanine-diphosphoundecaprenol + UDP-N-acetyl-alpha-D-glucosamine(2-)  (intracellular)
   Genes: LCRIS_00827 or MetaCyc_GIX1_890_MONOMER

14. Phosphoenolpyruvate:UDP-N-acetyl-D-glucosamine 1-carboxyvinyl-transferase, EC 2.5.1.7
   UDP-N-acetyl-alpha-D-glucosamine(2-) + phosphoenolpyruvate <-> UDP-N-acetyl-3-O-(1-carboxylatovinyl)-alpha-D-glucosamine + phosphate  (intracellular)
   Genes: LCRIS_00233 or MetaCyc_GIX1_243_MONOMER

Genes: LCRIS_00269, MetaCyc_GIX1_279_MONOMER, LCRIS_00759, LCRIS_01837, MetaCyc_GIX1_822_MONOMER, LCRIS_01540, MetaCyc_GIX1_1605_MONOMER, LCRIS_00826, MetaCyc_GIX1_889_MONOMER, LCRIS_00128, MetaCyc_GIX1_136_MONOMER, LCRIS_00233, MetaCyc_GIX1_243_MONOMER, LCRIS_00716, MetaCyc_GIX1_777_MONOMER, LCRIS_00827, MetaCyc_GIX1_890_MONOMER, LCRIS_00825, MetaCyc_GIX1_888_MONOMER, MetaCyc_GIX1_1909_MONOMER